183670.0 (lanl/friendlyNets): Carbon fixation in photosynthetic organisms
Organism: Macromonas bipunctata
3 reactions and 2 genes.
The model file names no subsystems; reactions are grouped by the subsystem or pathway that their identifiers have in BiGG, VMH, KEGG or MetaCyc, so a group may be only a fragment of its pathway.

1. Sedoheptulose 1,7-bisphosphate D-glyceraldehyde-3-phosphate-lyase, EC 4.1.2.-, 4.1.2.13
   Sedoheptulose 1,7-bisphosphate <-> D-Erythrose4-phosphate + Glycerone-phosphate  (cytosol)
   Genes: WP_101102362.1

2. D-Fructose 6-phosphate:D-glyceraldehyde-3-phosphate glycolaldehyde transferase, EC 2.2.1.1
   D-fructose-6-phosphate + Glyceraldehyde3-phosphate <-> D-Xylulose5-phosphate + D-Erythrose4-phosphate  (cytosol)
   Genes: WP_101102355.1

3. D-fructose-6-phosphate D-erythrose-4-phosphate-lyase (adding phosphate, acetyl-phosphate-forming), EC 4.1.2.22
   6-O-phosphonato-beta-D-fructofuranose + Phosphate -> H2O + Acetylphosphate + D-Erythrose4-phosphate  (cytosol)